Model Exported from COBRA Toolbox (yms-xjtu/gsmmv1): Terpenoid backbone biosynthesis
Organism: an organism or community that the file does not name
18 reactions and 10 genes.

- Pyruvate + H+ + Glyceraldehyde3-phosphate → CO2 + 1-deoxy-D-xylulose5-phosphate in the cytosol. 1-Deoxy-D-xylulose-5-phosphate pyruvate-lyase (carboxylating) (EC 2.2.1.7), encoded by TX73_RS04905.
- NADPH + H+ + 1-deoxy-D-xylulose5-phosphate ⇌ NADP + 2-C-methyl-D-erythritol4-phosphate in the cytosol. 1-Deoxy-D-xylulose-5-phosphate isomeroreductase (EC 1.1.1.267), encoded by TX73_RS15110.
- CTP + 2-C-methyl-D-erythritol4-phosphate → PPi + 4--cytidine5-diphospho-2-C-methyl-D-erythritol in the cytosol. CTP: 2-C-Methyl-D-erythritol 4-phosphate cytidylyltransferase (EC 2.7.7.60), encoded by TX73_RS13405.
- ATP + 4--cytidine5-diphospho-2-C-methyl-D-erythritol → ADP + H+ + 2-phospho-4--cytidine5-diphospho-2-C-methyl-D-erythritol in the cytosol. ATP:4-(Cytidine 5'-diphospho)-2-C-methyl-D-erythritol 2-phosphotransferase (EC 2.7.1.148), encoded by TX73_RS05340.
- 2-phospho-4--cytidine5-diphospho-2-C-methyl-D-erythritol ⇌ CMP + 2-C-methyl-D-erythritol2-4-cyclodiphosphate in the cytosol. 2-Phospho-4-(cytidine 5'-diphospho)-2-C-methyl-D-erythritol CMP-lyase (cyclizing) (EC 4.6.1.12), encoded by TX73_RS13405.
- 2 H+ + 2 Reducedferredoxin + 2-C-methyl-D-erythritol2-4-cyclodiphosphate → H2O + 2 Oxidizedferredoxin + 1-Hydroxy-2-methyl-2-butenyl 4-diphosphate in the cytosol. (E)-4-hydroxy-3-methylbut-2-en-1-yl-diphosphate:oxidized ferredoxinoxidoreductase (hydrating) (EC 1.17.7.1), encoded by TX73_RS02690.
- NADPH + H+ + 1-Hydroxy-2-methyl-2-butenyl 4-diphosphate → H2O + NADP + Isopentenyldiphosphate in the cytosol. isopentenyl-diphosphate:NAD(P)+ oxidoreductase (EC 1.17.7.4), encoded by TX73_RS19340 or TX73_RS22125.
- Isopentenyldiphosphate + Geranyldiphosphate → PPi + H+ + Farnesyldiphosphate in the cytosol. Geranyl-diphosphate:isopentenyl-diphosphate geranyltrans-transferase (EC 2.5.1.10), encoded by TX73_RS02715.
- Isopentenyldiphosphate + Farnesyldiphosphate → PPi + H+ + Geranylgeranyl diphosphate in the cytosol. trans,trans-Farnesyl-diphosphate:isopentenyl-diphosphate farnesyltranstransferase (EC 2.5.1.29), encoded by TX73_RS07810.
- Isopentenyldiphosphate + Farnesyldiphosphate → PPi + H+ + trans,trans,cis-Geranylgeranyl diphosphate in the cytosol. Farnesyl diphosphate:Isopentenyl diphosphate farnesyl cistransferase (EC 2.5.1.-), encoded by TX73_RS15120.
- 7 Isopentenyldiphosphate + trans,trans,cis-Geranylgeranyl diphosphate → 7 PPi + 7 H+ + Bactoprenyl diphosphate in the cytosol. (2E,6E)-farnesyl-diphosphate:isopentenyl-diphosphate cistransferase (adding 8 isopentenyl units) (EC 2.5.1.31), encoded by TX73_RS15120.
- Isopentenyldiphosphate + DMAPP → PPi + H+ + Geranyldiphosphate in the cytosol. Dimethylallyl-diphosphate:isopentenyl-diphosphate (EC 2.5.1.1), encoded by TX73_RS07810 or TX73_RS02715.
- Isopentenyldiphosphate + all-trans-Heptaprenyl diphosphate → PPi + H+ + Farnesylfarnesylgeraniol in the cytosol. rxn12008 (EC 2.5.1.90), no gene assigned.
- Isopentenyldiphosphate + all-trans-Hexaprenyl diphosphate → PPi + H+ + all-trans-Heptaprenyl diphosphate in the cytosol. trans-hexaprenyltranstransferase (EC 2.5.1.90), no gene assigned.
- Isopentenyldiphosphate + pendp → PPi + H+ + all-trans-Hexaprenyl diphosphate in the cytosol. PPTT (EC 2.5.1.90), no gene assigned.
- NADH + H+ + 1-Hydroxy-2-methyl-2-butenyl 4-diphosphate → H2O + NAD + DMAPP in the cytosol. 1-hydroxy-2-methyl-2-(E)-butenyl 4-diphosphate reductase (dmpp) (EC 1.17.7.4), encoded by TX73_RS19340 or TX73_RS22125.
- NADPH + H+ + 1-Hydroxy-2-methyl-2-butenyl 4-diphosphate → H2O + NADP + DMAPP in the cytosol. dimethyallyl diphosphate:NADP+ oxidoreductase (EC 1.17.1.2), no gene assigned.
- NADH + H+ + 1-Hydroxy-2-methyl-2-butenyl 4-diphosphate → H2O + NAD + Isopentenyldiphosphate in the cytosol. isopentenyl-diphosphate:NAD+ oxidoreductase (EC 1.17.1.2), no gene assigned.

Genes: TX73_RS02715, TX73_RS07810, TX73_RS04905, TX73_RS15110, TX73_RS13405, TX73_RS05340, TX73_RS02690, TX73_RS19340, TX73_RS22125, TX73_RS15120